v4.1.2 (Halion1/dFBA-Y.lipo): Alanine, aspartate and glutamate metabolism
Organism: Yarrowia lipolytica
30 reactions and 21 genes.

1. 1-pyrroline-5-carboxylate dehydrogenase (y000012), EC 1.2.1.88
   1-pyrroline-5-carboxylate + 2 H2O + NAD ⇌ H+ + L-glutamate + NADH  (mitochondrion)
   Genes: YALI0B09647g
   Evidence: PMID 387737
   Note: Reaction included due to orthology and bidirectional BLAST with S. cerevisiae gene, added by getModelFromHomology

2. aspartate transaminase (y000217), EC 2.6.1.1
   L-glutamate + oxaloacetate → 2-oxoglutarate + L-aspartate  (mitochondrion)
   Genes: YALI0B02178g or YALI0F29337g
   Evidence: PMID 1482685
   Note: Reaction included due to orthology with S. cerevisiae gene

3. L-alanine transaminase (y000674), EC 2.6.1.2
   2-oxoglutarate + L-alanine ⇌ L-glutamate + pyruvate  (mitochondrion)
   Genes: YALI0D06325g
   Note: Reaction included due to orthology and bidirectional BLAST with S. cerevisiae gene, added by getModelFromHomology

4. L-erythro-4-hydroxyglutamate:2-oxoglutarate aminotransferase (y000682), EC 2.6.1.1
   2-oxoglutarate + erythro-4-hydroxy-L-glutamic acid → L-glutamate + 4-hydroxy-2-oxoglutarate  (mitochondrion)
   Genes: YALI0B02178g or YALI0F29337g
   Note: Reaction included due to orthology with S. cerevisiae gene

5. adenylosuccinate lyase (AICAR) (y000151), EC 4.3.2.2
   5'-phosphoribosyl-4-(N-succinocarboxamide)-5-aminoimidazole → AICAR + fumarate  (cytoplasm)
   Genes: YALI0B17402g
   Note: Reaction included due to orthology and bidirectional BLAST with S. cerevisiae gene, added by getModelFromHomology

6. adenylosuccinate lyase (y000152), EC 4.3.2.2
   adenylo-succinate ⇌ AMP + fumarate  (cytoplasm)
   Genes: YALI0B17402g
   Note: Reaction included due to orthology and bidirectional BLAST with S. cerevisiae gene, added by getModelFromHomology

7. argininosuccinate lyase (y000207), EC 4.3.2.1
   (N(omega)-L-arginino)succinic acid ⇌ fumarate + L-arginine  (cytoplasm)
   Genes: YALI0D26367g
   Note: Reaction included due to orthology and bidirectional BLAST with S. cerevisiae gene, added by getModelFromHomology

8. alanine glyoxylate aminotransferase (y000156), EC 2.6.1.44
   glyoxylate + L-alanine → L-glycine + pyruvate  (cytoplasm)
   Genes: YALI0E16643g
   Note: Reaction included due to bidirectional BLAST with S. cerevisiae gene, added by getModelFromHomology

9. L-1-pyrroline-3-hydroxy-5-carboxylate dehydrogenase (y000672), EC 1.2.1.88
   1-pyrroline-3-hydroxy-5-carboxylic acid + 2 H2O + NAD ⇌ erythro-4-hydroxy-L-glutamic acid + H+ + NADH  (mitochondrion)
   Genes: YALI0B09647g
   Note: Reaction included due to orthology and bidirectional BLAST with S. cerevisiae gene, added by getModelFromHomology

10. L-4-hydroxyglutamate semialdehyde dehydrogenase (y000673), EC 1.2.1.88
   H2O + L-4-hydroxyglutamic semialdehyde + NAD ⇌ erythro-4-hydroxy-L-glutamic acid + 2 H+ + NADH  (mitochondrion)
   Genes: YALI0B09647g
   Note: Reaction included due to orthology and bidirectional BLAST with S. cerevisiae gene, added by getModelFromHomology

11. 4-aminobutyrate transaminase (y000068), EC 2.6.1.19
   2-oxoglutarate + gamma-aminobutyrate → L-glutamate + succinic semialdehyde  (cytoplasm)
   Genes: YALI0E18238g
   Evidence: PMID 10590462
   Note: Reaction included due to bidirectional BLAST with S. cerevisiae gene, added by getModelFromHomology

12. aspartate transaminase (y000216), EC 2.6.1.1
   2-oxoglutarate + L-aspartate ⇌ L-glutamate + oxaloacetate  (cytoplasm)
   Genes: YALI0B02178g or YALI0F29337g
   Evidence: PMID 1859361
   Note: Reaction included due to bidirectional BLAST with S. cerevisiae gene, added by getModelFromHomology

13. glutamate decarboxylase (y000469), EC 4.1.1.15
   H+ + L-glutamate → carbon dioxide + gamma-aminobutyrate  (cytoplasm)
   Genes: YALI0F08415g
   Evidence: PMID 11031268
   Note: Reaction included due to orthology and bidirectional BLAST with S. cerevisiae gene, added by getModelFromHomology

14. glutamate dehydrogenase (NAD) (y000470), EC 1.4.1.2
   H2O + L-glutamate + NAD → 2-oxoglutarate + ammonium + H+ + NADH  (cytoplasm)
   Genes: YALI0E09603g
   Evidence: PMID 14554197
   Note: Reaction included due to orthology and bidirectional BLAST with S. cerevisiae gene, added by getModelFromHomology

15. glutamate dehydrogenase (NADP) (y000471), EC 1.4.1.4
   2-oxoglutarate + ammonium + H+ + NADPH → H2O + L-glutamate + NADP(+)  (cytoplasm)
   Genes: YALI0F17820g
   Note: Reaction included due to orthology and bidirectional BLAST with S. cerevisiae gene, added by getModelFromHomology

16. glutamine synthetase (y000476), EC 6.3.1.2
   ammonium + ATP + L-glutamate → ADP + H+ + L-glutamine + phosphate  (cytoplasm)
   Genes: YALI0F00506g
   Evidence: PMID 9611819
   Note: Reaction included due to bidirectional BLAST with S. cerevisiae gene, added by getModelFromHomology

17. asparagine synthase (glutamine-hydrolysing) (y000211), EC 6.3.5.4
   ATP + H2O + L-aspartate + L-glutamine → AMP + diphosphate + H+ + L-asparagine + L-glutamate  (cytoplasm)
   Genes: YALI0A13387g
   Evidence: PMID 9881155
   Note: Reaction included due to orthology and bidirectional BLAST with S. cerevisiae gene, added by getModelFromHomology

18. L-asparaginase (y000679), EC 3.5.1.1
   H2O + L-asparagine ⇌ ammonium + L-aspartate  (cytoplasm)
   Evidence: PMID 8026756
   Note: Added via addRxnsGenesMets()

19. adenylosuccinate synthase (y000153), EC 6.3.4.4
   GTP + IMP + L-aspartate → adenylo-succinate + GDP + 2 H+ + phosphate  (cytoplasm)
   Genes: YALI0E28963g
   Note: Reaction included due to orthology and bidirectional BLAST with S. cerevisiae gene, added by getModelFromHomology

20. argininosuccinate synthase (y000208), EC 6.3.4.5
   ATP + L-aspartate + L-citrulline ⇌ (N(omega)-L-arginino)succinic acid + AMP + diphosphate + H+  (cytoplasm)
   Evidence: PMID 35347
   Note: Identified by MENECO to produce biomass components

21. aspartate carbamoyltransferase (y000214), EC 2.1.3.2, 6.3.5.5
   carbamoyl phosphate + L-aspartate → H+ + N-carbamoyl-L-aspartate + phosphate  (cytoplasm)
   Genes: YALI0C23969g or YALI0D07370g or YALI0E09493g
   Note: Reaction included due to bidirectional BLAST with S. cerevisiae gene, added by getModelFromHomology

22. carbamoyl-phosphate synthase (glutamine-hydrolysing) (y000250), EC 2.1.3.2, 6.3.5.5
   2 ATP + bicarbonate + H2O + L-glutamine → 2 ADP + carbamoyl phosphate + 2 H+ + L-glutamate + phosphate  (cytoplasm)
   Genes: YALI0E09493g or (YALI0C23969g and YALI0D07370g)
   Note: Reaction included due to orthology and bidirectional BLAST with S. cerevisiae gene, added by getModelFromHomology, manual curated grRules

23. glutamate synthase (NADH2) (y000472), EC 1.4.1.14
   2-oxoglutarate + H+ + L-glutamine + NADH → 2 L-glutamate + NAD  (cytoplasm)
   Genes: YALI0B19998g
   Evidence: PMID 9657994
   Note: Reaction included due to orthology and bidirectional BLAST with S. cerevisiae gene, added by getModelFromHomology

24. glutamine-fructose-6-phosphate transaminase (y000477), EC 2.6.1.16
   D-fructose 6-phosphate + L-glutamine → alpha-D-glucosamine 6-phosphate + L-glutamate  (cytoplasm)
   Genes: YALI0B21428g
   Evidence: PMID 2656689
   Note: Reaction included due to orthology and bidirectional BLAST with S. cerevisiae gene, added by getModelFromHomology

25. phosphoribosylpyrophosphate amidotransferase (y000915), EC 2.4.2.14
   H2O + L-glutamine + PRPP → 5-phosphoribosylamine + diphosphate + L-glutamate  (cytoplasm)
   Genes: YALI0B15304g
   Note: Reaction included due to orthology and bidirectional BLAST with S. cerevisiae gene, added by getModelFromHomology

26. succinate-semialdehyde dehydrogenase (NADP) (y001023), EC 1.2.1.16
   H2O + NADP(+) + succinic semialdehyde → 2 H+ + NADPH + succinate  (cytoplasm)
   Genes: YALI0F26191g
   Evidence: PMID 11031268
   Note: Reaction included due to bidirectional BLAST with S. cerevisiae gene, added by getModelFromHomology

27. L-erythro-4-hydroxyglutamate:2-oxoglutarate aminotransferase (y000681), EC 2.6.1.1
   2-oxoglutarate + erythro-4-hydroxy-L-glutamic acid → L-glutamate + 4-hydroxy-2-oxoglutarate  (cytoplasm)
   Genes: YALI0B02178g or YALI0F29337g
   Note: Reaction included due to bidirectional BLAST with S. cerevisiae gene, added by getModelFromHomology

28. aspartate transaminase (y000218), EC 2.6.1.1
   2-oxoglutarate + L-aspartate ⇌ L-glutamate + oxaloacetate  (peroxisome)
   Genes: YALI0B02178g or YALI0F29337g
   Evidence: PMID 9288922
   Note: Reaction included due to bidirectional BLAST with S. cerevisiae gene, added by getModelFromHomology

29. tyrosine transaminase (y001065), EC 2.6.1.1
   3-(4-hydroxyphenyl)pyruvate + L-glutamate → 2-oxoglutarate + L-tyrosine  (peroxisome)
   Genes: YALI0B02178g or YALI0F29337g
   Note: Reaction included due to bidirectional BLAST with S. cerevisiae gene, added by getModelFromHomology

30. L-erythro-4-hydroxyglutamate:2-oxoglutarate aminotransferase (y000683), EC 2.6.1.1
   2-oxoglutarate + erythro-4-hydroxy-L-glutamic acid → 4-hydroxy-2-oxoglutarate + L-glutamate  (peroxisome)
   Genes: YALI0B02178g or YALI0F29337g
   Note: Reaction included due to bidirectional BLAST with S. cerevisiae gene, added by getModelFromHomology